MetaCyc:3-dehydroquinate biosynthesis I in an organism or community that the file does not name
Subsystem of Model Exported from COBRA Toolbox (emilpaulitz/PCM), a genome-scale metabolic model of an organism or community that the file does not name. It holds 7 reactions and 4 genes.

1. Phosphoenolpyruvate:D-erythrose-4-phosphate C-(1-carboxyvinyl)transferase (phosphate hydrolysing, 2-carboxy-2-oxoethyl-forming), EC 2.5.1.54
   H2O, water + Phosphoenolpyruvate + Erythrose 4-phosphate + 0.1111 prot_G00354 -> Orthophosphate + 3-Deoxy-D-arabino-heptulosonate-7-phosphate  (chloroplast)
   Genes: ATIshikawa_1G30840

2. Phosphoenolpyruvate:D-erythrose-4-phosphate C-(1-carboxyvinyl)transferase (phosphate hydrolysing, 2-carboxy-2-oxoethyl-forming) (reversible), EC 2.5.1.54
   Orthophosphate + 3-Deoxy-D-arabino-heptulosonate-7-phosphate + 0.1111 prot_G00354 -> H2O, water + Phosphoenolpyruvate + Erythrose 4-phosphate  (chloroplast)
   Genes: ATIshikawa_1G30840

3. Phosphoenolpyruvate:D-erythrose-4-phosphate C-(1-carboxyvinyl)transferase (phosphate hydrolysing, 2-carboxy-2-oxoethyl-forming), EC 2.5.1.54
   H2O, water + Phosphoenolpyruvate + Erythrose 4-phosphate + 0.106965 prot_G00979 -> Orthophosphate + 3-Deoxy-D-arabino-heptulosonate-7-phosphate  (chloroplast)
   Genes: ATIshikawa_4G41000

4. Phosphoenolpyruvate:D-erythrose-4-phosphate C-(1-carboxyvinyl)transferase (phosphate hydrolysing, 2-carboxy-2-oxoethyl-forming) (reversible), EC 2.5.1.54
   Orthophosphate + 3-Deoxy-D-arabino-heptulosonate-7-phosphate + 0.106965 prot_G00979 -> H2O, water + Phosphoenolpyruvate + Erythrose 4-phosphate  (chloroplast)
   Genes: ATIshikawa_4G41000

5. Phosphoenolpyruvate:D-erythrose-4-phosphate C-(1-carboxyvinyl)transferase (phosphate hydrolysing, 2-carboxy-2-oxoethyl-forming), EC 2.5.1.54
   H2O, water + Phosphoenolpyruvate + Erythrose 4-phosphate + 0.110253 prot_G01014 -> Orthophosphate + 3-Deoxy-D-arabino-heptulosonate-7-phosphate  (chloroplast)
   Genes: ATIshikawa_4G47420

6. Phosphoenolpyruvate:D-erythrose-4-phosphate C-(1-carboxyvinyl)transferase (phosphate hydrolysing, 2-carboxy-2-oxoethyl-forming) (reversible), EC 2.5.1.54
   Orthophosphate + 3-Deoxy-D-arabino-heptulosonate-7-phosphate + 0.110253 prot_G01014 -> H2O, water + Phosphoenolpyruvate + Erythrose 4-phosphate  (chloroplast)
   Genes: ATIshikawa_4G47420

7. 2-Dehydro-3-deoxy-D-arabino-heptonate 7-phosphate phosphate-lyase (cyclyzing), EC 4.2.3.4
   3-Deoxy-D-arabino-heptulosonate-7-phosphate + 0.000445233 prot_G01430 -> Orthophosphate + 3-Dehydroquinate  (chloroplast)
   Genes: ATIshikawa_5G64560